Tryptophan metabolism in Corynebacterium pseudotuberculosis P54B96
Subsystem of Path2Models BMID000000141004, a genome-scale metabolic model of Corynebacterium pseudotuberculosis P54B96. It holds 2 reactions and 2 genes.
The model assigns no subsystems; reactions are grouped by the KEGG pathway of their KEGG reaction, so a group may be only a fragment of its pathway. Arrows are two-way because the pipeline did not curate directions.

1. (S)-3-Hydroxybutanoyl-CoA hydro-lyase, EC 4.2.1.-, 4.2.1.116, 4.2.1.17, 4.2.1.55
   H2O + crotonoyl-CoA(4-) <=> (S)-3-hydroxybutanoyl-CoA(4-)  (intracellular)
   Genes: CpP54B96_0622

2. R02670, EC 1.11.1.21, 1.11.1.6
   2 H(+) + 2 hydrogen peroxide + 2 superoxide + Cinnavalininate <=> 2 3-hydroxyanthranilate + 4 dioxygen  (intracellular)
   Genes: CpP54B96_0178

Genes: CpP54B96_0622, CpP54B96_0178